Pathway: Glycine, serine and threonine metabolism - Cupriavidus necator H16
KEGG pathway reh00260
Organism: Cupriavidus necator H16 (Prokaryotes > Bacteria > Betaproteobacteria > Cupriavidus)
Derived from the reference map by orthology, which does not show that the pathway is active here.
Class: Metabolism > Amino acid metabolism

[Threonine biosynthesis, aspartate => homoserine => threonine (module M00018, complete in this genome)]
1) L-Aspartate => 4-Phospho-L-aspartate. ATP + L-Aspartate <=> ADP + 4-Phospho-L-aspartate (R00480, EC 2.7.2.4). Catalysed by aspartate kinase: lysC (H16_A1225).
2) 4-Phospho-L-aspartate => L-Aspartate 4-semialdehyde. L-Aspartate 4-semialdehyde + Orthophosphate + NADP+ <=> 4-Phospho-L-aspartate + NADPH + H+ (R02291, EC 1.2.1.11). Catalysed by aspartate-semialdehyde dehydrogenase: asd (H16_A2618).
3) L-Aspartate 4-semialdehyde <=> L-Homoserine. L-Homoserine + NAD+ <=> L-Aspartate 4-semialdehyde + NADH + H+ (R01773, EC 1.1.1.3). Catalysed by homoserine dehydrogenase: thrA (H16_A2266). Alternatively: L-Homoserine + NADP+ <=> L-Aspartate 4-semialdehyde + NADPH + H+ (R01775, EC 1.1.1.3). Catalysed by homoserine dehydrogenase: thrA.
4) L-Homoserine => O-Phospho-L-homoserine. ATP + L-Homoserine <=> ADP + O-Phospho-L-homoserine (R01771, EC 2.7.1.39). Catalysed by homoserine kinase type II: thrB (H16_A2744).
5) O-Phospho-L-homoserine => L-Threonine. O-Phospho-L-homoserine + H2O <=> L-Threonine + Orthophosphate (R01466, EC 4.2.3.1). Catalysed by threonine synthase: thrC (H16_A2265), h16_B0301 (H16_B0301).

[Serine biosynthesis, glycerate-3P => serine (module M00020, complete in this genome)]
1) 3-Phospho-D-glycerate <=> 3-Phosphonooxypyruvate. 3-Phospho-D-glycerate + NAD+ <=> 3-Phosphonooxypyruvate + NADH + H+ (R01513, EC 1.1.1.95). Catalysed by D-3-phosphoglycerate dehydrogenase / 2-oxoglutarate reductase: serA1 (H16_A3712), serA2 (H16_B0347), serA4 (H16_B0824), serA6 (H16_B1819).
2) 3-Phosphonooxypyruvate <=> O-Phospho-L-serine. O-Phospho-L-serine + 2-Oxoglutarate <=> 3-Phosphonooxypyruvate + L-Glutamate (R04173, EC 2.6.1.52). Catalysed by phosphoserine aminotransferase: serC (H16_A0791).
3) O-Phospho-L-serine => L-Serine. O-Phospho-L-serine + H2O <=> L-Serine + Orthophosphate (R00582, EC 3.1.3.3). Catalysed by phosphoserine phosphatase: serB1 (H16_A1452).

[Betaine biosynthesis, choline => betaine (module M00555, complete in this genome)]
1) Choline => Betaine aldehyde. Choline + Acceptor <=> Betaine aldehyde + Reduced acceptor (R01025, EC 1.1.99.1). Catalysed by choline dehydrogenase: betA1 (H16_B2131).
2) Betaine aldehyde => Betaine. Betaine aldehyde + NAD+ + H2O <=> Betaine + NADH + 2 H+ (R02565, EC 1.2.1.8). Catalysed by betaine-aldehyde dehydrogenase: betB (H16_B2130). Alternatively: Betaine aldehyde + NADP+ + H2O <=> Betaine + NADPH + 2 H+ (R02566, EC 1.2.1.8). Catalysed by betaine-aldehyde dehydrogenase: betB.

[Glycine cleavage system (module M00621, complete in this genome)]
1) Glycine + Lipoylprotein <=> [Protein]-S8-aminomethyldihydrolipoyllysine + CO2 (R03425, EC 1.4.4.2). Catalysed by glycine cleavage system P protein (glycine dehydrogenase): gcvP (H16_A3621).
2) [Protein]-S8-aminomethyldihydrolipoyllysine + Tetrahydrofolate <=> Dihydrolipoylprotein + 5,10-Methylenetetrahydrofolate + Ammonia (R04125, EC 2.1.2.10). Catalysed by glycine cleavage system T protein (aminomethyltransferase): gcvT1 (H16_A3619).
3) Dihydrolipoylprotein => Lipoylprotein. Dihydrolipoylprotein + NAD+ <=> Lipoylprotein + NADH + H+ (R03815, EC 1.8.1.4). Catalysed by dihydrolipoyl dehydrogenase: pdhL (H16_A1377), odhL (H16_A2323), h16_B1098 (H16_B1098).
4) From the substrate of step 2: Glycine + Tetrahydrofolate => Ammonia + 5,10-Methylenetetrahydrofolate. Glycine + Tetrahydrofolate + NAD+ <=> 5,10-Methylenetetrahydrofolate + Ammonia + CO2 + NADH + H+ (R01221, EC 1.4.1.27). Catalysed by glycine cleavage system P protein (glycine dehydrogenase): gcvP; dihydrolipoyl dehydrogenase: pdhL, odhL, h16_B1098; glycine cleavage system T protein (aminomethyltransferase): gcvT1; glycine cleavage system H protein: gcvH (H16_A3620).

[Further reactions]
L-Aspartate 4-semialdehyde => L-2,4-Diaminobutanoate. L-Glutamate + L-Aspartate 4-semialdehyde <=> 2-Oxoglutarate + L-2,4-Diaminobutanoate (R06977, EC 2.6.1.76). Catalysed by diaminobutyrate-2-oxoglutarate transaminase: h16_B1692 (H16_B1692).
Glycine <=> L-Serine. 5,10-Methylenetetrahydrofolate + Glycine + H2O <=> Tetrahydrofolate + L-Serine (R00945, EC 2.1.2.1). Catalysed by glycine hydroxymethyltransferase: glyA (H16_A2834).
L-Serine => Pyruvate. L-Serine <=> Pyruvate + Ammonia (R00220, EC 4.3.1.17, 4.3.1.19). Catalysed by L-serine dehydratase: sdaA (H16_A3622); threonine dehydratase: h16_A0427 (H16_A0427); L-serine/L-threonine ammonia-lyase: h16_B0620 (H16_B0620).
L-Threonine <=> Glycine. L-Threonine <=> Glycine + Acetaldehyde (R00751, EC 4.1.2.48). Catalysed by threonine aldolase: ltaA (H16_A2762).
Glycine <=> L-2-Amino-3-oxobutanoic acid. Acetyl-CoA + Glycine <=> CoA + L-2-Amino-3-oxobutanoic acid (R00371, EC 2.3.1.29). Catalysed by glycine C-acetyltransferase: kbl (H16_B0819).
Aminoacetone => Methylglyoxal. Aminoacetone + H2O + Oxygen <=> Methylglyoxal + Ammonia + Hydrogen peroxide (R02529, EC 1.4.3.4). Catalysed by monoamine oxidase: maoB (H16_A0831), lao1 (H16_A0845).
Glycine <=> Glyoxylate. Glycine + 2-Oxoglutarate <=> Glyoxylate + L-Glutamate (R00372, EC 2.6.1.44). Catalysed by alanine-glyoxylate transaminase / serine-glyoxylate transaminase / serine-pyruvate transaminase: h16_B1170 (H16_B1170).
Glycine <=> L-Allothreonine. L-Allothreonine <=> Glycine + Acetaldehyde (R06171, EC 4.1.2.48). Catalysed by threonine aldolase: ltaA.
L-Threonine => 2-Oxobutanoate. L-Threonine <=> 2-Oxobutanoate + Ammonia (R00996, EC 4.3.1.19). Catalysed by threonine dehydratase: h16_A0427; L-serine/L-threonine ammonia-lyase: h16_B0620.
L-Serine <=> Hydroxypyruvate. L-Serine + Pyruvate <=> Hydroxypyruvate + L-Alanine (R00585, EC 2.6.1.51). Catalysed by alanine-glyoxylate transaminase / serine-glyoxylate transaminase / serine-pyruvate transaminase: h16_B1170.
L-Serine <=> Glycine. L-Serine + Glyoxylate <=> Hydroxypyruvate + Glycine (R00588, EC 2.6.1.45). Catalysed by alanine-glyoxylate transaminase / serine-glyoxylate transaminase / serine-pyruvate transaminase: h16_B1170.
D-Serine <=> Pyruvate. D-Serine <=> Pyruvate + Ammonia (R00221, EC 4.3.1.18). Catalysed by D-serine dehydratase: h16_B1211 (H16_B1211).
L-Serine => Phosphatidylserine. CDP-diacylglycerol + L-Serine <=> CMP + Phosphatidylserine (R01800, EC 2.7.8.8). Catalysed by CDP-diacylglycerol---serine O-phosphatidyltransferase: pssA (H16_A1039), h16_B1122 (H16_B1122).
L-Serine => L-Tryptophan. L-Serine + Indoleglycerol phosphate <=> L-Tryptophan + D-Glyceraldehyde 3-phosphate + H2O (R02722, EC 4.2.1.20). Catalysed by tryptophan synthase alpha chain: trpA (H16_A2612); tryptophan synthase beta chain: trpB (H16_A2614).
D-Glycerate <=> Hydroxypyruvate. D-Glycerate + NAD+ <=> Hydroxypyruvate + NADH + H+ (R01388, EC 1.1.1.29, 1.1.1.81). Catalysed by glycerate dehydrogenase: hprA (H16_B0611); glyoxylate/hydroxypyruvate/2-ketogluconate reductase: h16_A2586 (H16_A2586); glyoxylate/hydroxypyruvate reductase: h16_A0185 (H16_A0185), serA3 (H16_B0466), serA5 (H16_B0841).
D-Glycerate <=> Hydroxypyruvate. D-Glycerate + NADP+ <=> Hydroxypyruvate + NADPH + H+ (R01392, EC 1.1.1.79, 1.1.1.81). Catalysed by glyoxylate/hydroxypyruvate/2-ketogluconate reductase: h16_A2586; glyoxylate/hydroxypyruvate reductase: h16_A0185, serA3, serA5.
D-Glycerate => 2-Phospho-D-glycerate. D-Glycerate + ATP <=> 2-Phospho-D-glycerate + ADP (R08572, EC 2.7.1.165). Catalysed by glycerate 2-kinase: glxK (H16_B0612); glycerate 2-kinase: ldhA (H16_A0478), ttuD2 (H16_A2132), ttuD1 (H16_A3601).
2-Phospho-D-glycerate <=> 3-Phospho-D-glycerate (R01518, EC 5.4.2.11). Catalysed by 2,3-bisphosphoglycerate-dependent phosphoglycerate mutase: pgam1 (H16_A0332); 2,3-bisphosphoglycerate-dependent phosphoglycerate mutase: pgam2 (H16_A0493).

[Modules complete in this genome]
Serine biosynthesis, glycerate-3P => serine (M00020)
Threonine biosynthesis, aspartate => homoserine => threonine (M00018)
Betaine biosynthesis, choline => betaine (M00555)
Glycine cleavage system (M00621)
